KBase model GCF_000184345.1: Glyoxylate and dicarboxylate metabolism
Organism: Winmispira thermophila DSM 6578
7 reactions and 6 genes.
The model file names no subsystems; reactions are grouped by the subsystem or pathway that their identifiers have in BiGG, VMH, KEGG or MetaCyc, so a group may be only a fragment of its pathway.

reaction | equation | compartment | EC | gene rule | PMID
rxn01280_c0: (R)-Glycerate:NAD+ oxidoreductase | NAD + Glycerate <=> NADH + H+ + Tartronate semialdehyde | cytosol | 1.1.1.60 | SPITH_RS08485 | -
rxn01281_c0: (R)-Glycerate:NADP+ oxidoreductase | NADP + Glycerate <=> NADPH + H+ + Tartronate semialdehyde | cytosol | 1.1.1.60 | SPITH_RS08485 | -
rxn00006_c0: hydrogen-peroxide:hydrogen-peroxide oxidoreductase | 2 H2O2 => 2 H2O + O2 | cytosol | 1.11.1.21, 1.11.1.6 | SPITH_RS04425 | -
rxn00328_c0: 4-hydroxy-2-oxoglutarate glyoxylate-lyase (pyruvate-forming) | 4-Hydroxy-2-oxoglutarate <=> Pyruvate + Glyoxalate | cytosol | 4.1.3.16, 4.1.3.42 | SPITH_RS02015 | -
rxn05734_c0: aldehyde dehydrogenase (glyoxylate, NAD) | H2O + NAD + Glyoxalate <=> NADH + 2 H+ + Oxalate | cytosol | - | SPITH_RS07900 | -
rxn00691_c0: 10-Formyltetrahydrofolate amidohydrolase | H2O + 10-Formyltetrahydrofolate => Formate + H+ + Tetrahydrofolate | cytosol | 3.5.1.10 | SPITH_RS08755 | -
rxn00980_c0: 2-Phosphoglycolate phosphohydrolase | H2O + 2-Phosphoglycolate => Phosphate + Glycolate | cytosol | 3.1.3.18 | SPITH_RS09270 | -